AGORA2 Klebsiella pneumoniae subsp rhinoscleris ATCC 13884: Glycerophospholipid metabolism (part 2 of 2)
Organism: Klebsiella pneumoniae subsp rhinoscleris ATCC 13884
208 reactions and 73 genes.
Reactions are grouped by the subsystem they have in other AGORA2 strains.

- proton + Phosphatidylserine (14-methyl-hexadecanoyl, anteiso-C17) -> Carbon dioxide + Phosphatidylethanolamine (14-methyl-hexadecanoyl, anteiso-C17) in the cytoplasm. anteisoheptadecanoyl-phosphatidylserine decarboxylase (EC 4.1.1.65), encoded by BN1223_RS12505 or WP_004872777.1. MetaNetX MNXR28690.
- Glycerol 3-phosphate + proton + fa1coa,Iso-C14:0 CoA Isotetradecanoyl-CoA -> 1-isotetradecanoyl-sn-glycerol 3-phosphate (12-methyl-tridecanoyl, iso-C14) + Coenzyme A in the cytoplasm. isotetradecanoyl-glycerol-3-phosphate O-acyltransferase (EC 2.3.1.15), encoded by WP_004144530.1 or BN1223_RS11850 or (BN1223_RS05245 and BN1223_RS08830). MetaNetX MNXR28664.
- 1-isotetradecanoyl-sn-glycerol 3-phosphate (12-methyl-tridecanoyl, iso-C14) + fa1coa,Iso-C14:0 CoA Isotetradecanoyl-CoA -> Coenzyme A + proton + 1,2-diisotetradecanoyl-sn-glycerol 3-phosphate (12-methyl-tridecanoyl, iso-C14) in the cytoplasm. isotetradecanoyl-1-acylglycerol-3-phosphate O-acyltransferase (EC 2.3.1.51), encoded by BN1223_RS08690. MetaNetX MNXR28673.
- CTP + proton + 1,2-diisotetradecanoyl-sn-glycerol 3-phosphate (12-methyl-tridecanoyl, iso-C14) -> CDP-1,2-diisotetradecanoylglycerol (12-methyl-tridecanoyl, iso-C14) + Diphosphate in the cytoplasm. isotetradecanoyl-phosphatidate cytidylyltransferase (EC 2.7.7.41), encoded by BN1223_RS19595 or WP_004145862.1. MetaNetX MNXR80503.
- CDP-1,2-diisotetradecanoylglycerol (12-methyl-tridecanoyl, iso-C14) + Glycerol 3-phosphate -> CMP + proton + Phosphatidylglycerophosphate (12-methyltridecanoyl, iso-C14) in the cytoplasm. isotetradecanoyl-CDPdiacylglycerolsn-glycerol-3-phosphate 3-phosphatidyltransferase (EC 2.7.8.5), encoded by BN1223_RS21540 or WP_004141115.1. MetaNetX MNXR28718.
- Water + Phosphatidylglycerophosphate (12-methyltridecanoyl, iso-C14) -> Phosphatidylglycerol (12-methyltridecanoyl, iso-C14) + hydrogenphosphate in the cytoplasm. isotetradecanoyl-Phosphatidylglycerophosphate phosphohydrolase (EC 3.1.3.27), encoded by WP_004178738.1 or BN1223_RS08110 or BN1223_RS04260 or WP_004140295.1. MetaNetX MNXR28724.
- CDP-1,2-diisotetradecanoylglycerol (12-methyl-tridecanoyl, iso-C14) + L-serine -> CMP + proton + Phosphatidylserine (12-methyl-tridecanoyl, iso-C14) in the cytoplasm. isotetradecanoyl-CDPdiacylglycerol-serine O-phosphatidyltransferase (EC 2.7.8.8), encoded by BN1223_RS11445 or WP_032451846.1. MetaNetX MNXR28685.
- proton + Phosphatidylserine (12-methyl-tridecanoyl, iso-C14) -> Carbon dioxide + Phosphatidylethanolamine (12-methyl-tridecanoyl, iso-C14) in the cytoplasm. isotetradecanoyl-phosphatidylserine decarboxylase (EC 4.1.1.65), encoded by BN1223_RS12505 or WP_004872777.1. MetaNetX MNXR28691.
- Glycerol 3-phosphate + proton + fa3coa,Iso-C15:0 CoA Isopentadecanoyl-CoA -> 1-isopentadecanoyl-sn-glycerol 3-phosphate (13-methyl-tetradecanoyl, iso-C15) + Coenzyme A in the cytoplasm. isopentadecanoyl-glycerol-3-phosphate O-acyltransferase (EC 2.3.1.15), encoded by BN1223_RS11850 or WP_004144530.1 or (BN1223_RS08830 and BN1223_RS05245). MetaNetX MNXR28665.
- 1-isopentadecanoyl-sn-glycerol 3-phosphate (13-methyl-tetradecanoyl, iso-C15) + fa3coa,Iso-C15:0 CoA Isopentadecanoyl-CoA -> Coenzyme A + proton + 1,2-diisopentadecanoyl-sn-glycerol 3-phosphate (13-methyl-tetradecanoyl, iso-C15) in the cytoplasm. isopentadecanoyl-1-acylglycerol-3-phosphate O-acyltransferase (EC 2.3.1.51), encoded by BN1223_RS08690. MetaNetX MNXR28674.
- CTP + proton + 1,2-diisopentadecanoyl-sn-glycerol 3-phosphate (13-methyl-tetradecanoyl, iso-C15) -> CDP-1,2-diisopentadecanoylglycerol (13-methyl-tetradecanoyl, iso-C15) + Diphosphate in the cytoplasm. isopentadecanoyl-phosphatidate cytidylyltransferase (EC 2.7.7.41), encoded by BN1223_RS19595 or WP_004145862.1. MetaNetX MNXR80504.
- CDP-1,2-diisopentadecanoylglycerol (13-methyl-tetradecanoyl, iso-C15) + Glycerol 3-phosphate -> CMP + proton + Phosphatidylglycerophosphate (13-methyltetradecanoyl, iso-C15) in the cytoplasm. isopentadecanoyl-CDPdiacylglycerolsn-glycerol-3-phosphate 3-phosphatidyltransferase (EC 2.7.8.5), encoded by WP_004141115.1 or BN1223_RS21540. MetaNetX MNXR28719.
- Water + Phosphatidylglycerophosphate (13-methyltetradecanoyl, iso-C15) -> Phosphatidylglycerol (13-methyltetradecanoyl, iso-C15) + hydrogenphosphate in the cytoplasm. isopentadecanoyl-Phosphatidylglycerophosphate phosphohydrolase (EC 3.1.3.27), encoded by BN1223_RS08110 or WP_004178738.1 or BN1223_RS04260 or WP_004140295.1. MetaNetX MNXR28725.
- CDP-1,2-diisopentadecanoylglycerol (13-methyl-tetradecanoyl, iso-C15) + L-serine -> CMP + proton + Phosphatidylserine (13-methyl-tetradecanoyl, iso-C15) in the cytoplasm. isopentadecanoyl-CDPdiacylglycerol-serine O-phosphatidyltransferase (EC 2.7.8.8), encoded by BN1223_RS11445 or WP_032451846.1. MetaNetX MNXR28686.
- proton + Phosphatidylserine (13-methyl-tetradecanoyl, iso-C15) -> Carbon dioxide + Phosphatidylethanolamine (13-methyl-tetradecanoyl, iso-C15) in the cytoplasm. isopentadecanoyl-phosphatidylserine decarboxylase (EC 4.1.1.65), encoded by WP_004872777.1 or BN1223_RS12505. MetaNetX MNXR28692.
- Glycerol 3-phosphate + proton + fa6coa,Iso-C16:0 CoA Isohexadecanoyl-CoA -> 1-isohexadecanoyl-sn-glycerol 3-phosphate (14-methyl-pentadecanoyl, iso-C16) + Coenzyme A in the cytoplasm. isohexadecanoyl-glycerol-3-phosphate O-acyltransferase (EC 2.3.1.15), encoded by BN1223_RS11850 or WP_004144530.1 or (BN1223_RS08830 and BN1223_RS05245). MetaNetX MNXR28667.
- 1-isohexadecanoyl-sn-glycerol 3-phosphate (14-methyl-pentadecanoyl, iso-C16) + fa6coa,Iso-C16:0 CoA Isohexadecanoyl-CoA -> Coenzyme A + proton + 1,2-diisohexadecanoyl-sn-glycerol 3-phosphate (14-methyl-pentadecanoyl, iso-C16) in the cytoplasm. isohexadecanoyl-1-acylglycerol-3-phosphate O-acyltransferase (EC 2.3.1.51), encoded by BN1223_RS08690. MetaNetX MNXR28676.
- CTP + proton + 1,2-diisohexadecanoyl-sn-glycerol 3-phosphate (14-methyl-pentadecanoyl, iso-C16) -> CDP-1,2-diisohexadecanoylglycerol (14-methyl-pentadecanoyl, iso-C16) + Diphosphate in the cytoplasm. isohexadecanoyl-phosphatidate cytidylyltransferase (EC 2.7.7.41), encoded by BN1223_RS19595 or WP_004145862.1. MetaNetX MNXR80506.
- CDP-1,2-diisohexadecanoylglycerol (14-methyl-pentadecanoyl, iso-C16) + Glycerol 3-phosphate -> CMP + proton + Phosphatidylglycerophosphate (14-methylpentadecanoyl, iso-C16) in the cytoplasm. isohexadecanoyl-CDPdiacylglycerolsn-glycerol-3-phosphate 3-phosphatidyltransferase (EC 2.7.8.5), encoded by BN1223_RS21540 or WP_004141115.1. MetaNetX MNXR28721.
- Water + Phosphatidylglycerophosphate (14-methylpentadecanoyl, iso-C16) -> Phosphatidylglycerol (14-methylpentadecanoyl, iso-C16) + hydrogenphosphate in the cytoplasm. isohexadecanoyl-Phosphatidylglycerophosphate phosphohydrolase (EC 3.1.3.27), encoded by WP_004178738.1 or BN1223_RS08110 or WP_004140295.1 or BN1223_RS04260. MetaNetX MNXR28727.
- CDP-1,2-diisohexadecanoylglycerol (14-methyl-pentadecanoyl, iso-C16) + L-serine -> CMP + proton + Phosphatidylserine (14-methyl-pentadecanoyl, iso-C16) in the cytoplasm. isohexadecanoyl-CDPdiacylglycerol-serine O-phosphatidyltransferase (EC 2.7.8.8), encoded by BN1223_RS11445 or WP_032451846.1. MetaNetX MNXR28688.
- proton + Phosphatidylserine (14-methyl-pentadecanoyl, iso-C16) -> Carbon dioxide + Phosphatidylethanolamine (14-methyl-pentadecanoyl, iso-C16) in the cytoplasm. isohexadecanoyl-phosphatidylserine decarboxylase (EC 4.1.1.65), encoded by BN1223_RS12505 or WP_004872777.1. MetaNetX MNXR28694.
- Glycerol 3-phosphate + fa11coa, Iso-C17:0 CoA Isoheptadecanoyl-CoA -> 1-isoheptadecanoyl-sn-glycerol 3-phosphate (15-methyl-hexadecanoyl, iso-C17) + Coenzyme A in the cytoplasm. isoheptadecanoyl-glycerol-3-phosphate O-acyltransferase (EC 2.3.1.15), encoded by BN1223_RS11850 or WP_004144530.1 or (BN1223_RS05245 and BN1223_RS08830). MetaNetX MNXR28662.
- 1-isoheptadecanoyl-sn-glycerol 3-phosphate (15-methyl-hexadecanoyl, iso-C17) + fa11coa, Iso-C17:0 CoA Isoheptadecanoyl-CoA -> Coenzyme A + 1,2-diisoheptadecanoyl-sn-glycerol 3-phosphate (15-methyl-hexadecanoyl, iso-C17) in the cytoplasm. isoheptadecanoyl-1-acylglycerol-3-phosphate O-acyltransferase (EC 2.3.1.51), encoded by BN1223_RS08690. MetaNetX MNXR28672.
- CTP + proton + 1,2-diisoheptadecanoyl-sn-glycerol 3-phosphate (15-methyl-hexadecanoyl, iso-C17) -> CDP-1,2-diisoheptadecanoylglycerol (15-methyl-hexadecanoyl, iso-C17) + Diphosphate in the cytoplasm. isoheptadecanoyl-phosphatidate cytidylyltransferase (EC 2.7.7.41), encoded by BN1223_RS19595 or WP_004145862.1. MetaNetX MNXR80501.
- CDP-1,2-diisoheptadecanoylglycerol (15-methyl-hexadecanoyl, iso-C17) + Glycerol 3-phosphate -> CMP + proton + Phosphatidylglycerophosphate (15-methyl-hexadecanoyl, iso-C17) in the cytoplasm. isoheptadecanoyl-CDPdiacylglycerolsn-glycerol-3-phosphate 3-phosphatidyltransferase (EC 2.7.8.5), encoded by WP_004141115.1 or BN1223_RS21540. MetaNetX MNXR28716.
- Water + Phosphatidylglycerophosphate (15-methyl-hexadecanoyl, iso-C17) -> Phosphatidylglycerol (15-methyl-hexadecanoyl, iso-C17) + hydrogenphosphate in the cytoplasm. isoheptadecanoyl-Phosphatidylglycerophosphate phosphohydrolase (EC 3.1.3.27), encoded by BN1223_RS08110 or WP_004178738.1 or WP_004140295.1 or BN1223_RS04260. MetaNetX MNXR28722.
- CDP-1,2-diisoheptadecanoylglycerol (15-methyl-hexadecanoyl, iso-C17) + L-serine -> CMP + proton + Phosphatidylserine (15-methyl-hexadecanoyl, iso-C17) in the cytoplasm. isoheptadecanoyl-CDPdiacylglycerol-serine O-phosphatidyltransferase (EC 2.7.8.8), encoded by BN1223_RS11445 or WP_032451846.1. MetaNetX MNXR28683.
- proton + Phosphatidylserine (15-methyl-hexadecanoyl, iso-C17) -> Carbon dioxide + Phosphatidylethanolamine (15-methyl-hexadecanoyl, iso-C17) in the cytoplasm. isoheptadecanoyl-phosphatidylserine decarboxylase (EC 4.1.1.65), encoded by BN1223_RS12505 or WP_004872777.1. MetaNetX MNXR28689.
- Glycerol 3-phosphate + Nicotinamide adenine dinucleotide phosphate -> Dihydroxyacetone phosphate + proton + Nicotinamide adenine dinucleotide phosphate - reduced in the cytoplasm. glycerol-3-phosphate dehydrogenase (NADP) (EC 1.1.1.94), encoded by BN1223_RS14380 or BN1223_RS14380. Rhea 11099; KEGG R00844; MetaNetX MNXR99877.
- Glycerol 3-phosphate + Ubiquinone-8 -> Dihydroxyacetone phosphate + Ubiquinol-8 in the cytoplasm. glycerol-3-phosphate dehydrogenase (ubiquinone-8) (EC 1.1.99.5), encoded by WP_002920554.1. MetaNetX MNXR69074.
- Glycerol 3-phosphate + Menaquinone 8 -> Dihydroxyacetone phosphate + Menaquinol 8 in the cytoplasm. glycerol-3-phosphate dehydrogenase (menaquinone-8) (EC 1.1.99.5), encoded by BN1223_RS13225 or ((WP_004140845.1 or BN1223_RS05600) and BN1223_RS05605). MetaNetX MNXR26706.
- 2-Demethylmenaquinone 8 + Glycerol 3-phosphate -> 2-Demethylmenaquinol 8 + Dihydroxyacetone phosphate in the cytoplasm. glycerol-3-phosphate dehydrogenase (demethylmenaquinone-8) (EC 1.1.99.5), encoded by BN1223_RS13225 or ((BN1223_RS05600 or WP_004140845.1) and BN1223_RS05605). MetaNetX MNXR69075.
- Flavin adenine dinucleotide oxidized + Glycerol 3-phosphate -> Dihydroxyacetone phosphate + Flavin adenine dinucleotide reduced in the cytoplasm. glycerol 3 phosphate dehydrogenase FAD irreversible, encoded by BN1223_RS05605 or BN1223_RS13225 or BN1223_RS05600 or WP_004140845.1 or WP_002920554.1.
- Glycerophosphodiester + Water <-> Glycerol 3-phosphate + proton + alcohol in the cytoplasm. Glycerophosphodiester glycerophosphohydrolase, encoded by WP_004145127.1 or WP_004140840.1.
- CDP-1,2-ditetradecanoylglycerol + L-serine -> CMP + proton + phosphatidylserine (ditetradecanoyl, n-C14:0) in the cytoplasm. Phosphatidylserine syntase (n-C14:0) (EC 2.7.8.8), encoded by WP_032451846.1 or BN1223_RS11445. MetaNetX MNXR69813.
- proton + phosphatidylserine (ditetradecanoyl, n-C14:0) -> Carbon dioxide + phosphatidylethanolamine (ditetradecanoyl, n-C14:0) in the cytoplasm. Phosphatidylserine decarboxylase (n-C14:0) (EC 4.1.1.65), encoded by WP_004872777.1 or BN1223_RS12505. MetaNetX MNXR69802.
- N-Acyl-L-amino acid + Water <-> R total + proton + L-2-Amino acid in the cytoplasm. N-Acyl-L-amino-acid amidohydrolase, encoded by WP_002913766.1.
- ATP + Coenzyme A + Pimelate -> AMP + Pimeloyl-CoA + Diphosphate in the cytoplasm. 6-carboxyhexanoate-CoA ligase (EC 6.2.1.14), no gene assigned. MetaNetX MNXR1141.
- choline phosphate(1-) + CTP + proton -> CDPcholine + Diphosphate in the cytoplasm. Choline Phosphate Cytididyltransferase (EC 2.7.7.15), encoded by WP_071526609.1. Rhea 19000; KEGG R01890; MetaNetX MNXR96686.
- CTP + proton + N-Trimethyl-2-aminoethylphosphonate -> CMP-N-trimethyl-2-aminoethylphosphonate + Diphosphate in the cytoplasm. Choline-Phosphate Cytidylyltransferase (EC 2.7.7.15), encoded by WP_071526609.1.
- 1,2-Diacyl-sn-glycerol (didodecanoyl, n-C12:0) + ATP -> ADP + proton + 1,2-didodecanoyl-sn-glycerol 3-phosphate in the cytoplasm. diacylglycerol kinase (n-C12:0) (EC 2.7.1.107), encoded by WP_004872988.1 or BN1223_RS11855. MetaNetX MNXR94179.
- 1,2-Diacyl-sn-glycerol (ditetradecanoyl, n-C14:0) + ATP -> ADP + proton + 1,2-ditetradecanoyl-sn-glycerol 3-phosphate in the cytoplasm. diacylglycerol kinase (n-C14:0) (EC 2.7.1.107), encoded by BN1223_RS11855 or WP_004872988.1. MetaNetX MNXR94180.
- 1,2-Diacyl-sn-glycerol (ditetradec-7-enoyl, n-C14:1) + ATP -> ADP + proton + 1,2-ditetradec-7-enoyl-sn-glycerol 3-phosphate in the cytoplasm. diacylglycerol kinase (n-C14:1) (EC 2.7.1.107), encoded by BN1223_RS11855 or WP_004872988.1. MetaNetX MNXR94181.
- 1,2-Diacyl-sn-glycerol (dihexadecanoyl, n-C16:0) + ATP -> ADP + proton + 1,2-dihexadecanoyl-sn-glycerol 3-phosphate in the cytoplasm. diacylglycerol kinase (n-C16:0) (EC 2.7.1.107), encoded by WP_004872988.1 or BN1223_RS11855. MetaNetX MNXR82117.
- 1,2-Diacyl-sn-glycerol (dihexadec-9-enoyl, n-C16:1) + ATP -> ADP + proton + 1,2-dihexadec-9-enoyl-sn-glycerol 3-phosphate in the cytoplasm. diacylglycerol kinase (n-C16:1) (EC 2.7.1.107), encoded by BN1223_RS11855 or WP_004872988.1. MetaNetX MNXR94182.
- 1,2-Diacyl-sn-glycerol (dioctadecanoyl, n-C18:0) + ATP -> ADP + proton + 1,2-dioctadecanoyl-sn-glycerol 3-phosphate in the cytoplasm. diacylglycerol kinase (n-C18:0) (EC 2.7.1.107), encoded by WP_004872988.1 or BN1223_RS11855. MetaNetX MNXR94183.
- 1,2-Diacyl-sn-glycerol (dioctadec-11-enoyl, n-C18:1) + ATP -> ADP + proton + 1,2-dioctadec-11-enoyl-sn-glycerol 3-phosphate in the cytoplasm. diacylglycerol kinase (n-C18:1) (EC 2.7.1.107), encoded by BN1223_RS11855 or WP_004872988.1. MetaNetX MNXR94184.
- (2-Aminoethyl)phosphonate + CTP + proton -> CMP-2-aminoethylphosphonate + Diphosphate in the cytoplasm. Ethanolamine-Phosphate Cytidylyltransferase (EC 2.7.7.14), encoded by BN1223_RS01710.
- Glycerol 1,2-cyclic phosphate + Water <-> DL-Glyceryl 1-phosphate in the cytoplasm. Glycerol 1,2-cyclic phosphate 2-glycerophosphohydrolase, encoded by WP_004140840.1 or WP_004145127.1.
- sn-Glycero-3-phosphocholine + Water -> Choline + Glycerol 3-phosphate + proton in the cytoplasm. Glycerophosphodiester Phosphodiesterase (Glycerophosphocholine) (EC 3.1.4.2, 3.1.4.46), encoded by BN1223_RS24740 or BN1223_RS15125 or WP_004145820.1 or BN1223_RS05590 or WP_004140840.1 or WP_004145127.1. Rhea 16064; KEGG R01030; MetaNetX MNXR100410.
- Choline + Nicotinamide adenine dinucleotide phosphate <-> betaine aldehyde + proton + Nicotinamide adenine dinucleotide phosphate - reduced in the cytoplasm. Choline dehydrogenase (NADP), encoded by BN1223_RS13145 or WP_004146128.1 or WP_032451603.1 or WP_042931386.1 or BN1223_RS17060 or BN1223_RS14830 or BN1223_RS15735.
- cholesterol + Phosphatidylcholine -> lysophosphatidylcholine + cholesterol ester in the cytoplasm. Phosphatidylcholine:Sterol O-Acyltransferase (EC 2.3.1.43), encoded by WP_004142102.1 or BN1223_RS01050. Rhea 21207; KEGG R02114.
- 2-Acyl-Sn-Glycero-3-Phosphocholine <-> lysophosphatidylcholine in the cytoplasm. Lysolecithin 2,3-acylmutase, encoded by BN1223_RS06675 or WP_002918370.1.
- 1,2-Dianteisoheptadecanoyl-sn-glycerol + ATP -> ADP + proton + 1,2-dianteisoheptadecanoyl-sn-glycerol 3-phosphate (14-methyl-hexadecanoyl, anteiso-C17) in the cytoplasm. anteisoheptadecanoyl-Diacylglycerol kinase (EC 2.7.1.107), encoded by WP_004872988.1 or BN1223_RS11855. MetaNetX MNXR28711.
- 1,2-Dianteisopentadecanoyl-sn-glycerol + ATP -> ADP + proton + 1,2-dianteisopentadecanoyl-sn-glycerol 3-phosphate (12-methyl-tetradecanoyl, anteiso-C15) in the cytoplasm. anteisopentadecanoyl-Diacylglycerol kinase (EC 2.7.1.107), encoded by WP_004872988.1 or BN1223_RS11855. MetaNetX MNXR28714.
- 1,2-Diisoheptadecanoyl-sn-glycerol + ATP -> ADP + proton + 1,2-diisoheptadecanoyl-sn-glycerol 3-phosphate (15-methyl-hexadecanoyl, iso-C17) in the cytoplasm. isoheptadecanoyl-Diacylglycerol kinase (EC 2.7.1.107), encoded by WP_004872988.1 or BN1223_RS11855. MetaNetX MNXR28710.
- 1,2-Diisohexadecanoyl-sn-glycerol + ATP -> ADP + proton + 1,2-diisohexadecanoyl-sn-glycerol 3-phosphate (14-methyl-pentadecanoyl, iso-C16) in the cytoplasm. isohexadecanoyl-Diacylglycerol kinase (EC 2.7.1.107), encoded by WP_004872988.1 or BN1223_RS11855. MetaNetX MNXR28715.
- 1,2-Diisopentadecanoyl-sn-glycerol + ATP -> ADP + proton + 1,2-diisopentadecanoyl-sn-glycerol 3-phosphate (13-methyl-tetradecanoyl, iso-C15) in the cytoplasm. isopentadecanoyl-Diacylglycerol kinase (EC 2.7.1.107), encoded by WP_004872988.1 or BN1223_RS11855. MetaNetX MNXR28713.
- 1,2-Diisotetradecanoyl-sn-glycerol + ATP -> ADP + proton + 1,2-diisotetradecanoyl-sn-glycerol 3-phosphate (12-methyl-tridecanoyl, iso-C14) in the cytoplasm. isotetradecanoyl-Diacylglycerol kinase (EC 2.7.1.107), encoded by BN1223_RS11855 or WP_004872988.1. MetaNetX MNXR28712.
- 1-Acyl-sn-glycero-3-phosphoethanolamine (n-C12:0) + Water -> laurate + sn-Glycero-3-phosphoethanolamine + proton in the cytoplasm. Lysophospholipase L1 (2-acylglycerophosphoethanolamine, n-C12:0) (EC 3.1.1.5), encoded by WP_004146467.1 or BN1223_RS25470. MetaNetX MNXR94194.
- sn-Glycero-3-phosphoethanolamine + Water -> Ethanolamine + Glycerol 3-phosphate + proton in the cytoplasm. Glycerophosphodiester phosphodiesterase (Glycerophosphoethanolamine) (EC 3.1.4.46), encoded by BN1223_RS24740 or BN1223_RS15125 or WP_004145820.1 or BN1223_RS05590 or WP_004145127.1 or WP_004140840.1. MetaNetX MNXR2803.
- 1-Acyl-sn-glycero-3-phosphoethanolamine (n-C14:0) + Water -> sn-Glycero-3-phosphoethanolamine + proton + tetradecanoate (n-C14:0) in the cytoplasm. Lysophospholipase L1 (2-acylglycerophosphoethanolamine, n-C14:0) (EC 3.1.1.5), encoded by WP_004146467.1 or BN1223_RS25470. MetaNetX MNXR3277.
- 1-Acyl-sn-glycero-3-phosphoethanolamine (n-C14:1) + Water -> sn-Glycero-3-phosphoethanolamine + proton + tetradecenoate (n-C14:1) in the cytoplasm. Lysophospholipase L1 (2-acylglycerophosphoethanolamine, n-C14:1) (EC 3.1.1.5), encoded by WP_004146467.1 or BN1223_RS25470. MetaNetX MNXR94195.
- 1-Acyl-sn-glycero-3-phosphoethanolamine (n-C16:0) + Water -> sn-Glycero-3-phosphoethanolamine + proton + Hexadecanoate (n-C16:0) in the cytoplasm. Lysophospholipase L1 (2-acylglycerophosphoethanolamine, n-C16:0) (EC 3.1.1.5), encoded by WP_004146467.1 or BN1223_RS25470. MetaNetX MNXR3279.
- 1-Acyl-sn-glycero-3-phosphoethanolamine (n-C16:1) + Water -> sn-Glycero-3-phosphoethanolamine + proton + Hexadecenoate (n-C16:1) in the cytoplasm. Lysophospholipase L1 (2-acylglycerophosphoethanolamine, n-C16:1) (EC 3.1.1.5), encoded by WP_004146467.1 or BN1223_RS25470. MetaNetX MNXR94196.
- 1-Acyl-sn-glycero-3-phosphoethanolamine (n-C18:0) + Water -> sn-Glycero-3-phosphoethanolamine + proton + octadecanoate (n-C18:0) in the cytoplasm. Lysophospholipase L1 (2-acylglycerophosphoethanolamine, n-C18:0) (EC 3.1.1.5), encoded by WP_004146467.1 or BN1223_RS25470. MetaNetX MNXR80382.
- 1-Acyl-sn-glycero-3-phosphoethanolamine (n-C18:1) + Water -> sn-Glycero-3-phosphoethanolamine + proton + octadecenoate (n-C18:1) in the cytoplasm. Lysophospholipase L1 (2-acylglycerophosphoethanolamine, n-C18:1) (EC 3.1.1.5), encoded by WP_004146467.1 or BN1223_RS25470. MetaNetX MNXR80383.
- 1-Acyl-sn-glycero-3-phosphoglycerol (n-C12:0) + Water -> laurate + Glycerophosphoglycerol + proton in the cytoplasm. Lysophospholipase L1 (2-acylglycerophosphoglycerol, n-C12:0) (EC 3.1.1.5), encoded by WP_004146467.1 or BN1223_RS25470. MetaNetX MNXR94197.
- Glycerophosphoglycerol + Water -> Glycerol 3-phosphate + Glycerol + proton in the cytoplasm. Glycerophosphodiester phosphodiesterase (Glycerophosphoglycerol) (EC 3.1.4.46), encoded by BN1223_RS15125 or WP_004145820.1 or BN1223_RS24740 or BN1223_RS05590. MetaNetX MNXR69183.
- 1-Acyl-sn-glycero-3-phosphoglycerol (n-C14:0) + Water -> Glycerophosphoglycerol + proton + tetradecanoate (n-C14:0) in the cytoplasm. Lysophospholipase L1 (2-acylglycerophosphoglycerol, n-C14:0) (EC 3.1.1.5), encoded by WP_004146467.1 or BN1223_RS25470. MetaNetX MNXR94198.
- 1-Acyl-sn-glycero-3-phosphoglycerol (n-C14:1) + Water -> Glycerophosphoglycerol + proton + tetradecenoate (n-C14:1) in the cytoplasm. Lysophospholipase L1 (2-acylglycerophosphoglycerol, n-C14:1) (EC 3.1.1.5), encoded by WP_004146467.1 or BN1223_RS25470. MetaNetX MNXR94199.
- 1-Acyl-sn-glycero-3-phosphoglycerol (n-C16:0) + Water -> Glycerophosphoglycerol + proton + Hexadecanoate (n-C16:0) in the cytoplasm. Lysophospholipase L1 (2-acylglycerophosphoglycerol, n-C16:0) (EC 3.1.1.5), encoded by WP_004146467.1 or BN1223_RS25470. MetaNetX MNXR94200.
- 1-Acyl-sn-glycero-3-phosphoglycerol (n-C16:1) + Water -> Glycerophosphoglycerol + proton + Hexadecenoate (n-C16:1) in the cytoplasm. Lysophospholipase L1 (2-acylglycerophosphoglycerol, n-C16:1) (EC 3.1.1.5), encoded by WP_004146467.1 or BN1223_RS25470. MetaNetX MNXR94201.
- 1-Acyl-sn-glycero-3-phosphoglycerol (n-C18:0) + Water -> Glycerophosphoglycerol + proton + octadecanoate (n-C18:0) in the cytoplasm. Lysophospholipase L1 (2-acylglycerophosphoglycerol, n-C18:0) (EC 3.1.1.5), encoded by WP_004146467.1 or BN1223_RS25470. MetaNetX MNXR94202.
- 1-Acyl-sn-glycero-3-phosphoglycerol (n-C18:1) + Water -> Glycerophosphoglycerol + proton + octadecenoate (n-C18:1) in the cytoplasm. Lysophospholipase L1 (2-acylglycerophosphoglycerol, n-C18:1) (EC 3.1.1.5), encoded by WP_004146467.1 or BN1223_RS25470. MetaNetX MNXR69346.
- 2-dodecanoyl-sn-glycerol 3-phosphate + Water -> laurate + Glycerol 3-phosphate + 2 proton in the cytoplasm. Lysophospholipase L2 (2-acylglycerophosphotidate, n-C12:0) (EC 3.1.1.5), encoded by WP_004146467.1 or BN1223_RS25470. MetaNetX MNXR69347.
- 2-tetradecanoyl-sn-glycerol 3-phosphate + Water -> Glycerol 3-phosphate + 2 proton + tetradecanoate (n-C14:0) in the cytoplasm. Lysophospholipase L2 (2-acylglycerophosphotidate, n-C14:0) (EC 3.1.1.5), encoded by WP_004146467.1 or BN1223_RS25470. MetaNetX MNXR69348.
- 2-tetradec-7-enoyl-sn-glycerol 3-phosphate + Water -> Glycerol 3-phosphate + 2 proton + tetradecenoate (n-C14:1) in the cytoplasm. Lysophospholipase L2 (2-acylglycerophosphotidate, n-C14:1) (EC 3.1.1.5), encoded by WP_004146467.1 or BN1223_RS25470. MetaNetX MNXR69349.
- 2-hexadecanoyl-sn-glycerol 3-phosphate + Water -> Glycerol 3-phosphate + 2 proton + Hexadecanoate (n-C16:0) in the cytoplasm. Lysophospholipase L2 (2-acylglycerophosphotidate, n-C16:0) (EC 3.1.1.5), encoded by WP_004146467.1 or BN1223_RS25470. MetaNetX MNXR83224.
- 2-hexadec-9-enoyl-sn-glycerol 3-phosphate + Water -> Glycerol 3-phosphate + 2 proton + Hexadecenoate (n-C16:1) in the cytoplasm. Lysophospholipase L2 (2-acylglycerophosphotidate, n-C16:1) (EC 3.1.1.5), encoded by WP_004146467.1 or BN1223_RS25470. MetaNetX MNXR80385.
- 2-octadecanoyl-sn-glycerol 3-phosphate + Water -> Glycerol 3-phosphate + 2 proton + octadecanoate (n-C18:0) in the cytoplasm. Lysophospholipase L2 (2-acylglycerophosphotidate, n-C18:0) (EC 3.1.1.5), encoded by WP_004146467.1 or BN1223_RS25470. MetaNetX MNXR83225.
- 2-octadec-11-enoyl-sn-glycerol 3-phosphate + Water -> Glycerol 3-phosphate + 2 proton + octadecenoate (n-C18:1) in the cytoplasm. Lysophospholipase L2 (2-acylglycerophosphotidate, n-C18:1) (EC 3.1.1.5), encoded by WP_004146467.1 or BN1223_RS25470. MetaNetX MNXR69352.
- 2-Acyl-sn-glycero-3-phosphoethanolamine (n-C12:0) + Water -> laurate + sn-Glycero-3-phosphoethanolamine + proton in the cytoplasm. Lysophospholipase L2 (2-acylglycerophosphoethanolamine, n-C12:0) (EC 3.1.1.5), encoded by WP_004146467.1 or BN1223_RS25470. MetaNetX MNXR94217.
- 2-Acyl-sn-glycero-3-phosphoethanolamine (n-C14:0) + Water -> sn-Glycero-3-phosphoethanolamine + proton + tetradecanoate (n-C14:0) in the cytoplasm. Lysophospholipase L2 (2-acylglycerophosphoethanolamine, n-C14:0) (EC 3.1.1.5), encoded by WP_004146467.1 or BN1223_RS25470. MetaNetX MNXR3312.
- 2-Acyl-sn-glycero-3-phosphoethanolamine (n-C14:1) + Water -> sn-Glycero-3-phosphoethanolamine + proton + tetradecenoate (n-C14:1) in the cytoplasm. Lysophospholipase L2 (2-acylglycerophosphoethanolamine, n-C14:1) (EC 3.1.1.5), encoded by WP_004146467.1 or BN1223_RS25470. MetaNetX MNXR94218.
- 2-Acyl-sn-glycero-3-phosphoethanolamine (n-C16:0) + Water -> sn-Glycero-3-phosphoethanolamine + proton + Hexadecanoate (n-C16:0) in the cytoplasm. Lysophospholipase L2 (2-acylglycerophosphoethanolamine, n-C16:0) (EC 3.1.1.5), encoded by WP_004146467.1 or BN1223_RS25470. MetaNetX MNXR69370.
- 2-Acyl-sn-glycero-3-phosphoethanolamine (n-C16:1) + Water -> sn-Glycero-3-phosphoethanolamine + proton + Hexadecenoate (n-C16:1) in the cytoplasm. Lysophospholipase L2 (2-acylglycerophosphoethanolamine, n-C16:1) (EC 3.1.1.5), encoded by WP_004146467.1 or BN1223_RS25470. MetaNetX MNXR94219.
- 2-Acyl-sn-glycero-3-phosphoethanolamine (n-C18:0) + Water -> sn-Glycero-3-phosphoethanolamine + proton + octadecanoate (n-C18:0) in the cytoplasm. Lysophospholipase L2 (2-acylglycerophosphoethanolamine, n-C18:0) (EC 3.1.1.5), encoded by WP_004146467.1 or BN1223_RS25470. MetaNetX MNXR69371.
- 2-Acyl-sn-glycero-3-phosphoethanolamine (n-C18:1) + Water -> sn-Glycero-3-phosphoethanolamine + proton + octadecenoate (n-C18:1) in the cytoplasm. Lysophospholipase L2 (2-acylglycerophosphoethanolamine, n-C18:1) (EC 3.1.1.5), encoded by WP_004146467.1 or BN1223_RS25470. MetaNetX MNXR94220.
- 2-Acyl-sn-glycero-3-phosphoglycerol (n-C12:0) + Water -> laurate + Glycerophosphoglycerol + proton in the cytoplasm. Lysophospholipase L2 (2-acylglycerophosphoglycerol, n-C12:0) (EC 3.1.1.5), encoded by WP_004146467.1 or BN1223_RS25470. MetaNetX MNXR94221.
- 2-Acyl-sn-glycero-3-phosphoglycerol (n-C14:0) + Water -> Glycerophosphoglycerol + proton + tetradecanoate (n-C14:0) in the cytoplasm. Lysophospholipase L2 (2-acylglycerophosphoglycerol, n-C14:0) (EC 3.1.1.5), encoded by WP_004146467.1 or BN1223_RS25470. MetaNetX MNXR94222.
- 2-Acyl-sn-glycero-3-phosphoglycerol (n-C14:1) + Water -> Glycerophosphoglycerol + proton + tetradecenoate (n-C14:1) in the cytoplasm. Lysophospholipase L2 (2-acylglycerophosphoglycerol, n-C14:1) (EC 3.1.1.5), encoded by WP_004146467.1 or BN1223_RS25470. MetaNetX MNXR94223.
- 2-Acyl-sn-glycero-3-phosphoglycerol (n-C16:0) + Water -> Glycerophosphoglycerol + proton + Hexadecanoate (n-C16:0) in the cytoplasm. Lysophospholipase L2 (2-acylglycerophosphoglycerol, n-C16:0) (EC 3.1.1.5), encoded by WP_004146467.1 or BN1223_RS25470. MetaNetX MNXR94224.
- 2-Acyl-sn-glycero-3-phosphoglycerol (n-C16:1) + Water -> Glycerophosphoglycerol + proton + Hexadecenoate (n-C16:1) in the cytoplasm. Lysophospholipase L2 (2-acylglycerophosphoglycerol, n-C16:1) (EC 3.1.1.5), encoded by WP_004146467.1 or BN1223_RS25470. MetaNetX MNXR94225.
- 2-Acyl-sn-glycero-3-phosphoglycerol (n-C18:0) + Water -> Glycerophosphoglycerol + proton + octadecanoate (n-C18:0) in the cytoplasm. Lysophospholipase L2 (2-acylglycerophosphoglycerol, n-C18:0) (EC 3.1.1.5), encoded by WP_004146467.1 or BN1223_RS25470. MetaNetX MNXR94226.
- 2-Acyl-sn-glycero-3-phosphoglycerol (n-C18:1) + Water -> Glycerophosphoglycerol + proton + octadecenoate (n-C18:1) in the cytoplasm. Lysophospholipase L2 (2-acylglycerophosphoglycerol, n-C18:1) (EC 3.1.1.5), encoded by WP_004146467.1 or BN1223_RS25470. MetaNetX MNXR94227.
- Water + Serine phosphoethanolamine <-> O-phosphonatoethanaminium(1-) + proton + L-serine in the cytoplasm. Serine-phosphoethanolamine ethanolaminephosphohydrolase, encoded by BN1223_RS13130 or BN1223_RS08740.
- CTP + O-phosphonatoethanaminium(1-) + proton -> CDP-ethanolamine(1-) + Diphosphate in the cytoplasm. Phosphoethanolamine Cytidyltransferase (EC 2.7.7.14), encoded by BN1223_RS01710. Rhea 24595; KEGG R02038; MetaNetX MNXR102498.
- 1-alkyl 2-acylglycerol + CDP-ethanolamine(1-) + proton -> 1-alkyl 2-acylglycerol 3-phosphoethanolamine + CMP + Water in the cytoplasm. Alkyl Acylglycerol Phosphoethanolamine Transferase, encoded by BN1223_RS19085 or WP_002888562.1.
- S-Adenosyl-L-methionine + O-phosphonatoethanaminium(1-) <-> N-methylethanolaminium phosphate(1-) + S-Adenosyl-L-homocysteine + proton in the cytoplasm. S-Adenosyl-L-Methionine:Ethanolamine-Phosphate N-Methyltransferase (EC 2.1.1.103), encoded by WP_004146496.1. KEGG R02037; MetaNetX MNXR105345.
- N-methylethanolaminium phosphate(1-) + CTP + proton <-> CDP-N-methylethanolamine + Diphosphate in the cytoplasm. CTP:N-methylethanolamine-phosphate cytidylyltransferase, encoded by WP_004142753.1 or BN1223_RS02725.